Butirosin and neomycin biosynthesis in Hydrogenobaculum sp. SN
Subsystem of Path2Models BMID000000140431, a genome-scale metabolic model of Hydrogenobaculum sp. SN. It holds 1 reaction and 1 gene.
The model assigns no subsystems; reactions are grouped by the KEGG pathway of their KEGG reaction, so a group may be only a fragment of its pathway. Arrows are two-way because the pipeline did not curate directions.

1. ATP:D-glucose 6-phosphotransferase (MNXR2720_i), EC 2.7.1.1, 2.7.1.2
   H(+) + beta-D-glucose 6-phosphate(2-) + ADP <=> ATP + D-glucopyranose  (intracellular)
   Genes: HydSN_1439
   KEGG R00299